Pathway: Phenylalanine metabolism - Nonlabens sp. MIC269
KEGG pathway nom00360
Organism: Nonlabens sp. MIC269 (Prokaryotes > Bacteria > Bacteroidota > Nonlabens)
Projected from a reference pathway through KEGG orthologs, so not all of it need apply to this organism.
Class: Metabolism > Amino acid metabolism

## Phenylacetate degradation, phenylaxetate => acetyl-CoA/succinyl-CoA (module M00878, partly present)
(1) Phenylacetic acid => Phenylacetyl-CoA. Reaction R02539. No gene is listed for this step.
(2) Phenylacetyl-CoA => 2-(1,2-Epoxy-1,2-dihydrophenyl)acetyl-CoA. Phenylacetyl-CoA + Oxygen + NADPH + H+ <=> 2-(1,2-Epoxy-1,2-dihydrophenyl)acetyl-CoA + H2O + NADP+ (R09838, EC 1.14.13.149). Catalysed by ring-1,2-phenylacetyl-CoA epoxidase subunit PaaA: paaA (AAT17_10335); ring-1,2-phenylacetyl-CoA epoxidase subunit PaaB: paaB (AAT17_10340); ring-1,2-phenylacetyl-CoA epoxidase subunit PaaC: AAT17_10345; ring-1,2-phenylacetyl-CoA epoxidase subunit PaaD: AAT17_10350; ring-1,2-phenylacetyl-CoA epoxidase subunit PaaE: AAT17_07410, AAT17_10330.
(3) 2-(1,2-Epoxy-1,2-dihydrophenyl)acetyl-CoA <=> 2-Oxepin-2(3H)-ylideneacetyl-CoA (R09837, EC 5.3.3.18). Catalysed by 2-(1,2-epoxy-1,2-dihydrophenyl)acetyl-CoA isomerase: AAT17_10360.
(4) 2-Oxepin-2(3H)-ylideneacetyl-CoA => 3-Oxo-5,6-dehydrosuberyl-CoA semialdehyde. 2-Oxepin-2(3H)-ylideneacetyl-CoA + H2O <=> 3-Oxo-5,6-dehydrosuberyl-CoA semialdehyde (R09836, EC 3.3.2.12). Catalysed by oxepin-CoA hydrolase / 3-oxo-5,6-dehydrosuberyl-CoA semialdehyde dehydrogenase: AAT17_10425.
(5) 3-Oxo-5,6-dehydrosuberyl-CoA semialdehyde => 3-Oxo-5,6-dehydrosuberyl-CoA. 3-Oxo-5,6-dehydrosuberyl-CoA semialdehyde + NADP+ + H2O <=> 3-Oxo-5,6-dehydrosuberyl-CoA + NADPH + H+ (R09820, EC 1.2.1.91). Catalysed by oxepin-CoA hydrolase / 3-oxo-5,6-dehydrosuberyl-CoA semialdehyde dehydrogenase: AAT17_10425.
(6) 3-Oxo-5,6-dehydrosuberyl-CoA => 5-Carboxy-2-pentenoyl-CoA. 3-Oxo-5,6-dehydrosuberyl-CoA + CoA <=> 5-Carboxy-2-pentenoyl-CoA + Acetyl-CoA (R09839, EC 2.3.1.223). Catalysed by 2-(1,2-epoxy-1,2-dihydrophenyl)acetyl-CoA isomerase: AAT17_10360.
(7) 5-Carboxy-2-pentenoyl-CoA => (3S)-3-Hydroxyadipyl-CoA. Reaction R06942. No gene is listed for this step.
(8) (3S)-3-Hydroxyadipyl-CoA => 3-Oxoadipyl-CoA. (3S)-3-Hydroxyadipyl-CoA + NAD+ <=> 3-Oxoadipyl-CoA + NADH + H+ (R06941, EC 1.1.1.157). Catalysed by 3-hydroxybutyryl-CoA dehydrogenase: AAT17_01290, AAT17_10405.
(9) 3-Oxoadipyl-CoA => Succinyl-CoA. Reaction R00829. No gene is listed for this step.

## Further reactions
* 2-Hydroxy-6-ketononatrienedioate => 2-Hydroxy-2,4-pentadienoate. 2-Hydroxy-6-ketononatrienedioate + H2O <=> 2-Hydroxy-2,4-pentadienoate + Fumarate (R06789, EC 3.7.1.14). Catalysed by 2-hydroxy-6-oxonona-2,4-dienedioate hydrolase: AAT17_04915.
* 2-Hydroxy-6-oxonona-2,4-diene-1,9-dioate => Succinate + 2-Hydroxy-2,4-pentadienoate. 2-Hydroxy-2,4-pentadienoate + Succinate <=> 2-Hydroxy-6-oxonona-2,4-diene-1,9-dioate + H2O (R02603, EC 3.7.1.14). Catalysed by 2-hydroxy-6-oxonona-2,4-dienedioate hydrolase: AAT17_04915.
* Phenylacetyl-CoA => Phenylacetic acid. Phenylacetyl-CoA + H2O <=> Phenylacetic acid + CoA (R09840, EC 3.1.2.-). Catalysed by acyl-CoA thioesterase: AAT17_10395.
* Phenylpyruvate <=> L-Phenylalanine. L-Phenylalanine + 2-Oxoglutarate <=> Phenylpyruvate + L-Glutamate (R00694, EC 2.6.1.1, 2.6.1.9). Catalysed by aspartate aminotransferase: AAT17_04205, AAT17_05270; histidinol-phosphate aminotransferase: AAT17_04350.
* Phenylpyruvate => 2-Hydroxyphenylacetate. Phenylpyruvate + Oxygen <=> 2-Hydroxyphenylacetate + CO2 (R01372, EC 1.13.11.27). Catalysed by 4-hydroxyphenylpyruvate dioxygenase: AAT17_05925.
* 2-Phenylacetamide => Phenylacetic acid. 2-Phenylacetamide + H2O <=> Phenylacetic acid + Ammonia (R02540, EC 3.5.1.4). Catalysed by amidase: AAT17_10455.
* L-Phenylalanine => 2-Phenylacetamide. L-Phenylalanine + Oxygen <=> 2-Phenylacetamide + CO2 (R00698, EC 1.11.1.21). Catalysed by catalase-peroxidase: AAT17_00895, AAT17_11225.
* L-Phenylalanine => L-Tyrosine. Tetrahydrobiopterin + L-Phenylalanine + Oxygen <=> Dihydrobiopterin + L-Tyrosine + H2O (R01795, EC 1.14.16.1). Catalysed by phenylalanine-4-hydroxylase: AAT17_04675.
